filtered-Reactions.tbl (DriesClose/Validation-PaRMMoSaHN): fucose degradation
Organism: an organism or community that the file does not name
3 reactions and 5 genes.

- L-Fucose <-> L-Fuculose in the cytosol. L-fucose aldose-ketose-isomerase (EC 5.3.1.25), encoded by BPNJPA_12230.
- ATP + L-Fuculose -> H+ + ADP + L-Fuculose1-phosphate in the cytosol. ATP:L-fuculose 1-phosphotransferase (EC 2.7.1.51), encoded by BPNJPA_00220 or BPNJPA_12235 or BPNJPA_12600.
- L-Fuculose1-phosphate <-> Glycerone-phosphate + L-Lactaldehyde in the cytosol. L-Fuculose-1-phosphate lactaldehyde-lyase (EC 4.1.2.17), encoded by BPNJPA_12540.

Genes: BPNJPA_12540, BPNJPA_12230, BPNJPA_00220, BPNJPA_12235, BPNJPA_12600